FNEB6-bin-4 (celawson87/reverseEcology): Valine, leucine and isoleucine biosynthesis
Organism: an organism or community that the file does not name
10 reactions and 6 genes.
The model file names no subsystems; reactions are grouped by the subsystem or pathway that their identifiers have in BiGG, VMH, KEGG or MetaCyc, so a group may be only a fragment of its pathway.

reaction | equation | compartment | EC | gene rule | PMID
rxn00902_c: acetyl CoA 3 methyl 2 oxobutanoate C acetyltransferase thioester hydrolysing carboxymethyl forming | H2O + Acetyl-CoA + 3-Methyl-2-oxobutanoate -> CoA + H+ + 2-Isopropylmalate | cytosol | 2.3.3.13, 4.1.3.12 | FNEB6-bin-4_CDS_3427 | -
rxn02789_c: 2-Isopropylmalate hydro-lyase | 2-Isopropylmalate <-> H2O + 2-Isopropylmaleate | cytosol | 4.2.1.33 | FNEB6-bin-4_CDS_4487 or FNEB6-bin-4_CDS_4488 or (FNEB6-bin-4_CDS_4488 and FNEB6-bin-4_CDS_4487) | -
rxn02811_c: 3-Isopropylmalate hydro-lyase | 3-Isopropylmalate <-> H2O + 2-Isopropylmaleate | cytosol | 4.2.1.33 | FNEB6-bin-4_CDS_4487 or FNEB6-bin-4_CDS_4488 or (FNEB6-bin-4_CDS_4487 and FNEB6-bin-4_CDS_4488) | -
rxn03436_c: (S)-2-Aceto-2-hydroxybutanoate:NADP+ oxidoreductase (isomerizing) | 2-Aceto-2-hydroxybutanoate <-> (R)-3-Hydroxy-3-methyl-2-oxopentanoate | cytosol | 1.1.1.86, 5.4.99.3 | FNEB6-bin-4_CDS_4798 or FNEB6-bin-4_CDS_4798 | -
rxn03435_c: 2 3 Dihydroxy 3 methylpentanoate NADP oxidoreductase isomerizing | NADP + 2,3-Dihydroxy-3-methylvalerate <-> NADPH + H+ + (R)-3-Hydroxy-3-methyl-2-oxopentanoate | cytosol | 1.1.1.86 | FNEB6-bin-4_CDS_4798 or FNEB6-bin-4_CDS_4798 | -
rxn03062_c: 3-Isopropylmalate:NAD+ oxidoreductase | NAD + 3-Isopropylmalate <-> NADH + H+ + 2-isopropyl-3-oxosuccinate | cytosol | 1.1.1.85 | FNEB6-bin-4_CDS_4515 or FNEB6-bin-4_CDS_4515 | -
rxn01208_c: 2-Oxo-4-methyl-3-carboxypentanoate decarboxylation | H+ + 2-isopropyl-3-oxosuccinate -> CO2 + 4MOP | cytosol | - | FNEB6-bin-4_CDS_4515 | -
rxn03437_c: 2 3 Dihydroxy 3 methylpentanoate hydro lyase | 2,3-Dihydroxy-3-methylvalerate -> H2O + 3MOP | cytosol | 4.2.1.9 | FNEB6-bin-4_CDS_4801 | -
rxn00735_c: 2R 3S 3 methylmalate NAD oxidoreductase | NADH + CO2 + 2-Oxobutyrate <-> NAD + D-erythro-3-Methylmalate | cytosol | 1.1.1.85 | FNEB6-bin-4_CDS_4515 | -
rxn03068_c: 2 3 Dihydroxy 3 methylbutanoate NADP oxidoreductase isomerizing | NADP + 2,3-Dihydroxy-isovalerate <-> NADPH + H+ + 2-Oxo-3-hydroxyisovalerate | cytosol | 1.1.1.86 | FNEB6-bin-4_CDS_4798 or FNEB6-bin-4_CDS_4798 | -

Genes: FNEB6-bin-4_CDS_3427, FNEB6-bin-4_CDS_4798, FNEB6-bin-4_CDS_4487, FNEB6-bin-4_CDS_4488, FNEB6-bin-4_CDS_4515, FNEB6-bin-4_CDS_4801